Histidine metabolism in Staphylococcus aureus M1244
Subsystem of AGORA2 Staphylococcus aureus M1244, a genome-scale metabolic model of Staphylococcus aureus M1244, version 2.01. It holds 17 reactions and 16 genes.

reaction | equation | compartment | EC | gene rule | PMID
ATP phosphoribosyltransferase | ATP + 5-Phospho-alpha-D-ribose 1-diphosphate => Diphosphate + 1-(5-Phosphoribosyl)-ATP | cytosol | 2.4.2.17 | 1169270.3.2682_2.peg | -
phosphoribosyl-ATP pyrophosphatase | H2O + 1-(5-Phosphoribosyl)-ATP => H+ + Diphosphate + 1-(5-Phosphoribosyl)-AMP | cytosol | 3.6.1.31 | 1169270.3.2674_5_4.peg | -
phosphoribosyl-AMP cyclohydrolase | H2O + 1-(5-Phosphoribosyl)-AMP => 1-(5-Phosphoribosyl)-5-[(5-phosphoribosylamino)methylideneamino]imidazole-4-carboxamide | cytosol | 3.5.4.19 | 1169270.3.2674_5_4.peg | -
1-(5-phosphoribosyl)-5-[(5-phosphoribosylamino)methylideneamino)imidazole-4-carboxamide isomerase | 1-(5-Phosphoribosyl)-5-[(5-phosphoribosylamino)methylideneamino]imidazole-4-carboxamide <=> 5-[(5-phospho-1-deoxyribulos-1-ylamino)methylideneamino]-1-(5-phosphoribosyl)imidazole-4-carboxamide | cytosol | 5.3.1.16 | 1169270.3.2676_6.peg | -
Imidazole-glycerol-3-phosphate synthase | L-glutamine + 5-[(5-phospho-1-deoxyribulos-1-ylamino)methylideneamino]-1-(5-phosphoribosyl)imidazole-4-carboxamide => 5-Amino-1-(5-Phospho-D-ribosyl)imidazole-4-carboxamide + D-erythro-1-(Imidazol-4-yl)glycerol 3-phosphate + L-glutamate + H+ | cytosol | 2.4.2.- | 1169270.3.2677_7.peg | -
imidazoleglycerol-phosphate dehydratase | D-erythro-1-(Imidazol-4-yl)glycerol 3-phosphate => H2O + 3-(Imidazol-4-yl)-2-oxopropyl phosphate | cytosol | 4.2.1.19 | 1169270.3.2678_8.peg | -
Histidinol-phosphate aminotransferase (EC 2.6.1.9) | 2-Oxoglutarate + L-Histidinol phosphate <=> L-glutamate + 3-(Imidazol-4-yl)-2-oxopropyl phosphate | cytosol | 2.6.1.9 | WWE_RS09470 and WWE_RS12185 | -
histidinol-phosphatase | H2O + L-Histidinol phosphate => L-Histidinol + phosphate | cytosol | 3.1.3.15 | - | -
histidinol dehydrogenase | H2O + L-Histidinol + 2 NAD+ => 3 H+ + L-histidine + 2 NADH | cytosol | 1.1.1.23 | 1169270.3.2680_15.peg | -
Histidase | L-histidine => Ammonium + Urocanate | cytosol | 4.3.1.3 | WWE_RS09685 | -
Urocanase | H2O + Urocanate => 4-Imidazolone-5-propanoate | cytosol | 4.2.1.49 | WWE_RS07780 | -
Imidazolonepropionase | 4-Imidazolone-5-propanoate + H2O => N-Formimidoyl-L-glutamate + H+ | cytosol | 3.5.2.7 | WWE_RS07775 | -
formimidoylglutamase | N-Formimidoyl-L-glutamate + H2O + H+ => Formamide + L-glutamate | cytosol | 3.5.3.8 | WWE_RS07795 | -
L-histidinol:NAD+ oxidoreductase | L-Histidinol + NAD+ <=> H+ + L-Histidinal + NADH | cytosol | - | WWE_RS09475 | -
L-histidinal:NAD+ oxidoreductase | H2O + L-Histidinal + NAD+ => 2 H+ + L-histidine + NADH | cytosol | - | WWE_RS09475 | -
Imidazole Acetaldeyde Dehydrogenase | H2O + imidazole-4-acetaldehyde + NAD+ => 2 H+ + imidazol-4-ylacetate + NADH | cytosol | 1.2.1.3 | WWE_RS06745 or WWE_RS05860 | -
iad[c] amidohydrolase | H2O + Indole-3-acetamide => indole-3-acetate + Ammonium | cytosol | 3.5.1.4 | WWE_RS06295 | -